AGORA2 Staphylococcus aureus M0494: Pentose phosphate pathway
Organism: Staphylococcus aureus M0494
20 reactions and 19 genes.

1. Deoxyribokinase (DRBK), EC 2.7.1.15
   ATP + 2-deoxy-D-ribose => 2-deoxy-D-ribose 5-phosphate(2-) + ADP + H+  (cytosol)
   Genes: U1C_RS15755
   Rhea 30874; KEGG R02750; MetaNetX MNXR97781

2. 2-Deoxy-D-ribose-5-phosphate acetaldehyde-lyase (DRPAr), EC 4.1.2.4
   2-deoxy-D-ribose 5-phosphate(2-) <=> Acetaldehyde + Glyceraldehyde 3-phosphate  (cytosol)
   Genes: U1C_RS15115 or U1C_RS11860
   MetaNetX MNXR50871

3. Transaldolase (TALA), EC 2.2.1.2
   Glyceraldehyde 3-phosphate + Sedoheptulose 7-phosphate <=> D-Erythrose 4-phosphate + D-Fructose 6-phosphate  (cytosol)
   Genes: 1157035.3.1221_41.peg
   KEGG R01827; MetaNetX MNXR104715

4. Sedoheptulose 1,7-bisphosphate D-glyceraldehyde-3-phosphate-lyase (FBA3), EC 4.1.2.13
   Sedoheptulose 1,7-bisphosphate <=> Dihydroxyacetone phosphate + D-Erythrose 4-phosphate  (cytosol)
   Genes: U1C_RS11800 or U1C_RS14190
   MetaNetX MNXR2186

5. Transketolase (TKT2), EC 2.2.1.1
   D-Erythrose 4-phosphate + D-xylulose 5-phosphate(2-) <=> D-Fructose 6-phosphate + Glyceraldehyde 3-phosphate  (cytosol)
   Genes: 1157035.3.734_42.peg
   KEGG R01830; MetaNetX MNXR104869

6. Transketolase (TKT1), EC 2.2.1.1
   alpha-D-Ribose 5-phosphate + D-xylulose 5-phosphate(2-) <=> Glyceraldehyde 3-phosphate + Sedoheptulose 7-phosphate  (cytosol)
   Genes: 1157035.3.734_42.peg
   MetaNetX MNXR104868

7. ATPSedoheptulose 7-phosphate 1-phosphotransferase (PFK_3), EC 2.7.1.11
   ATP + Sedoheptulose 7-phosphate => ADP + H+ + Sedoheptulose 1,7-bisphosphate  (cytosol)
   Genes: U1C_RS09610
   MetaNetX MNXR4174

8. 2-Deoxy-D-Ribose 1-Phosphate 1, 5-Phosphomutase Ec:5.4.2.7 (r0570)
   2-Deoxy-D-ribose 1-phosphate <=> 2-deoxy-D-ribose 5-phosphate(2-)  (cytosol)
   Genes: U1C_RS15120
   MetaNetX MNXR4396

9. glucose 6-phosphate dehydrogenase (G6PDH2)
   D-Glucose 6-phosphate + NADP+ => 6-phospho-D-glucono-1,5-lactone + H+ + NADPH  (cytosol)
   Genes: U1C_RS08715

10. 6-Phosphogluconolactonase (PGL), EC 3.1.1.31
   6-phospho-D-glucono-1,5-lactone + H2O => 6-Phospho-D-gluconate + H+  (cytosol)
   Genes: 1157035.3.1365_32.peg
   Rhea 12559; KEGG R02035; MetaNetX MNXR102539

11. Phosphogluconate Dehydrogenase (GND), EC 1.1.1.351, 1.1.1.44
   6-Phospho-D-gluconate + NADP+ => CO2 + NADPH + D-ribulose 5-phosphate(2-)  (cytosol)
   Genes: 1157035.3.966_18.peg
   Rhea 10119; KEGG R01528; MetaNetX MNXR100389

12. Ribulose 5-Phosphate 3-Epimerase (RPE), EC 5.1.3.1
   D-ribulose 5-phosphate(2-) <=> D-xylulose 5-phosphate(2-)  (cytosol)
   Genes: U1C_RS06985
   KEGG R01529; MetaNetX MNXR104083

13. Ribose-5-Phosphate Isomerase (RPI), EC 5.3.1.6
   alpha-D-Ribose 5-phosphate <=> D-ribulose 5-phosphate(2-)  (cytosol)
   Genes: U1C_RS12800
   MetaNetX MNXR104084

14. gluconokinase (GNK), EC 2.7.1.12
   ATP + D-gluconate => 6-Phospho-D-gluconate + ADP + H+  (cytosol)
   Genes: U1C_RS13695
   Rhea 19436; KEGG R01737; MetaNetX MNXR100390

15. Phosphopentomutase (PPM), EC 5.4.2.-, 5.4.2.2, 5.4.2.7
   alpha-D-Ribose 1-phosphate <=> alpha-D-Ribose 5-phosphate  (cytosol)
   Genes: U1C_RS15120
   MetaNetX MNXR103115

16. Phosphoribosylpyrophosphate Synthetase (PRPPS), EC 2.7.6.1
   ATP + alpha-D-Ribose 5-phosphate <=> AMP + H+ + 5-Phospho-alpha-D-ribose 1-diphosphate  (cytosol)
   Genes: U1C_RS16760
   MetaNetX MNXR103215

17. Ribokinase (RBK), EC 2.7.1.15
   ATP + D-ribose => ADP + H+ + alpha-D-Ribose 5-phosphate  (cytosol)
   Genes: U1C_RS15755
   MetaNetX MNXR103431

18. D-Ribulokinase (RBK_D), EC 2.7.1.47
   ATP + D-ribulose => ADP + H+ + D-ribulose 5-phosphate(2-)  (cytosol)
   Genes: U1C_RS04150

19. L-ribulokinase (L-ribulose) (RBK_L1), EC 2.7.1.16
   ATP + L-Ribulose => ADP + H+ + L-Ribulose 5-phosphate  (cytosol)
   Genes: U1C_RS04150
   MetaNetX MNXR5448

20. Xylitol Dehydrogenase (D-Xyulose-Forming) (XYLTD_Dr), EC 1.1.1.9
   NAD+ + xylitol <=> H+ + NADH + D-xylulose  (cytosol)
   Genes: U1C_RS15675 or U1C_RS15695
   MetaNetX MNXR84426